GCA_010669225.1 (dienerlab/2026_strain_course): fluoroacetate and fluorothreonine biosynthesis
Organism: an organism or community that the file does not name
11 reactions and 2 genes.

1. Adenosine:phosphate alpha-D-ribosyltransferase, EC 2.4.2.1
   Phosphate + Adenosine <-> Adenine + Ribose 1-phosphate  (cytosol)
   Genes: CP048627_1_181

2. Deoxyadenosine:orthophosphate ribosyltransferase, EC 2.4.2.1
   Phosphate + Deoxyadenosine <-> Adenine + deoxyribose-1-phosphate  (cytosol)
   Genes: CP048627_1_181

3. Deoxyguanosine:orthophosphate ribosyltransferase, EC 2.4.2.2, 2.4.2.4
   Phosphate + Deoxyguanosine <-> Guanine + deoxyribose-1-phosphate  (cytosol)
   Genes: CP048627_1_181 or CP048627_1_516

4. guanosine:phosphate alpha-D-ribosyltransferase, EC 2.4.2.1
   Phosphate + Guanosine <-> Ribose 1-phosphate + Guanine  (cytosol)
   Genes: CP048627_1_181

5. inosine:phosphate alpha-D-ribosyltransferase, EC 2.4.2.1
   Phosphate + Inosine <-> Ribose 1-phosphate + HYXN  (cytosol)
   Genes: CP048627_1_181

6. Deoxyinosine:orthophosphate ribosyltransferase, EC 2.4.2.2, 2.4.2.4
   Phosphate + Deoxyinosine <-> HYXN + deoxyribose-1-phosphate  (cytosol)
   Genes: CP048627_1_181 or CP048627_1_516

7. deoxyuridine:orthophosphate 2-deoxy-D-ribosyltransferase, EC 2.4.2.2, 2.4.2.4
   Phosphate + Deoxyuridine <-> Uracil + deoxyribose-1-phosphate  (cytosol)
   Genes: CP048627_1_181 or CP048627_1_516

8. purine-nucleoside:phosphate ribosyltransferase, EC 2.4.2.1
   Phosphate + Nebularine <-> Ribose 1-phosphate + Purine  (cytosol)
   Genes: CP048627_1_181

9. N-Ribosylnicotinamide:orthophosphate ribosyltransferase, EC 2.4.2.1
   Phosphate + N-Ribosylnicotinamide -> H+ + Ribose 1-phosphate + Nicotinamide  (cytosol)
   Genes: CP048627_1_181

10. Nicotinate D-ribonucleoside:orthophosphate ribosyltransferase, EC 2.4.2.1
   Phosphate + Nicotinate D-ribonucleoside -> H+ + Ribose 1-phosphate + Niacin  (cytosol)
   Genes: CP048627_1_181

11. Xanthosine:orthophosphate ribosyltransferase, EC 2.4.2.1
   Phosphate + Xanthosine -> Ribose 1-phosphate + XAN  (cytosol)
   Genes: CP048627_1_181

Genes: CP048627_1_181, CP048627_1_516